B_uniformis_HM_715 (behzadk/ParaGEM): Lipids
Organism: an organism or community that the file does not name
3 reactions and 3 genes.
The model file names no subsystems; reactions are grouped by the subsystem or pathway that their identifiers have in BiGG, VMH, KEGG or MetaCyc, so a group may be only a fragment of its pathway.

- Acetyl-CoA + Decanoyl CoA <-> 3-Oxododecanoyl-CoA + Coenzyme A in the cytosol. Acetyl CoA C acyltransferase  decanoyl CoA (EC 2.3.1.16), no gene assigned.
- Nicotinamide adenine dinucleotide + Decanoyl CoA <-> Trans-Dec-2-enoyl-CoA + H+ + Nicotinamide adenine dinucleotide - reduced in the cytosol. Acyl CoA dehydrogenase  decanoyl CoA (EC 1.1.1, 1.3.99.3), encoded by EIY74259_1.
- Acetyl-CoA + 17 H+ + 6 Malonyl-CoA + 12 Nicotinamide adenine dinucleotide phosphate - reduced -> 6 CO2 + 7 Coenzyme A + 5 H2O + 12 Nicotinamide adenine dinucleotide phosphate + Tetradecanoate (n-C14:0) in the cytosol. B-ketoacyl synthetase (n-C14:0) (EC 2.3.1.41), encoded by EIY78159_1 and EIY81830_1.

Genes: EIY74259_1, EIY78159_1, EIY81830_1